# Cardiolipin Biosynthesis CL(20:4(5Z,8Z,11Z,14Z)/18:1(9Z)/22:5(4Z,7Z,10Z,13Z,16Z)/20:2(11Z,14Z)) (SMP0241038)

Organism: Homo sapiens
Category: Metabolite Pathway / Metabolic

## Summary
Cardiolipin (CL) is an important component of the inner mitochondrial membrane where it constitutes about 20% of the total lipid composition. It is essential for the optimal function of numerous enzymes that are involved in mitochondrial energy metabolism (Wikipedia). Cardiolipin biosynthesis occurs mainly in the mitochondria, but there also exists an alternative synthesis route for CDP-diacylglycerol that takes place in the endoplasmic reticulum. This second route may supplement this pathway. All membrane-localized enzymes are coloured dark green in the image. First, dihydroxyacetone phosphate (or glycerone phosphate) from glycolysis is used by the cytosolic enzyme glycerol-3-phosphate dehydrogenase [NAD(+)] to synthesize sn-glycerol 3-phosphate. Second, the mitochondrial outer membrane enzyme glycerol-3-phosphate acyltransferase esterifies an acyl-group to the sn-1 position of sn-glycerol 3-phosphate to form 1-acyl-sn-glycerol 3-phosphate (lysophosphatidic acid or LPA). Third, the enzyme 1-acyl-sn-glycerol-3-phosphate acyltransferase converts LPA into phosphatidic acid (PA or 1,2-diacyl-sn-glycerol 3-phosphate) by esterifying an acyl-group to the sn-2 position of the glycerol backbone. PA is then transferred to the inner mitochondrial membrane to continue cardiolipin synthesis. Fourth, magnesium-dependent phosphatidate cytidylyltransferase catalyzes the conversion of PA into CDP-diacylglycerol. Fifth, CDP-diacylglycerol--glycerol-3-phosphate 3-phosphatidyltransferase synthesizes phosphatidylglycerophosphate (PGP). Sixth, phosphatidylglycerophosphatase and protein-tyrosine phosphatase dephosphorylates PGP to form phosphatidylglycerol (PG). Last, cardiolipin synthase catalyzes the synthesis of cardiolipin by transferring a phosphatidyl group from a second CDP-diacylglycerol to PG. It requires a divalent metal cation cofactor.

## Proteins
Glycerol-3-phosphate dehydrogenase [NAD(+)], cytoplasmic (GPD1, P21695); 1-Acyl-sn-glycerol-3-phosphate acyltransferase epsilon (AGPAT5, Q9NUQ2); Phosphatidate cytidylyltransferase 2 (CDS2, O95674); CDP-diacylglycerol--glycerol-3-phosphate 3-phosphatidyltransferase, mitochondrial (PGS1, Q32NB8); Phosphatidylglycerophosphatase and protein-tyrosine phosphatase 1 (PTPMT1, Q8WUK0); Cardiolipin synthase (CRLS1, Q9UJA2); Glycerol-3-phosphate acyltransferase

## Genes in the diagram
GPAM

## Metabolites
Arachidonyl-CoA; CDP-DG(20:4(5Z,8Z,11Z,14Z)/18:1(9Z)); Coenzyme A; Cytidine monophosphate; Cytidine triphosphate; Dihydroxyacetone phosphate; Glycerol 3-phosphate; Hydrogen Ion; LysoPA(20:4(5Z,8Z,11Z,14Z)/0:0); NAD; NADH; Oleoyl-CoA; PA(20:4(5Z,8Z,11Z,14Z)/18:1(9Z)); PG(16:0/16:0); PGP(20:4(5Z,8Z,11Z,14Z)/18:1(9Z)); Phosphate; Pyrophosphate; Water

## Reactions among these elements
1. Dihydroxyacetone phosphate + NADH => Glycerol 3-phosphate + NAD; enzyme: Glycerol-3-phosphate dehydrogenase [NAD(+)], cytoplasmic (GPD1)
2. Arachidonyl-CoA + Glycerol 3-phosphate => Coenzyme A + LysoPA(20:4(5Z,8Z,11Z,14Z)/0:0); enzyme: Glycerol-3-phosphate acyltransferase (GPAM)
3. LysoPA(20:4(5Z,8Z,11Z,14Z)/0:0) + Oleoyl-CoA => PA(20:4(5Z,8Z,11Z,14Z)/18:1(9Z)) + Coenzyme A; enzyme: 1-Acyl-sn-glycerol-3-phosphate acyltransferase epsilon (AGPAT5)
4. Cytidine triphosphate + PA(20:4(5Z,8Z,11Z,14Z)/18:1(9Z)) => Pyrophosphate + CDP-DG(20:4(5Z,8Z,11Z,14Z)/18:1(9Z)); enzyme: Phosphatidate cytidylyltransferase 2 (CDS2)
5. CDP-DG(20:4(5Z,8Z,11Z,14Z)/18:1(9Z)) + Glycerol 3-phosphate => PGP(20:4(5Z,8Z,11Z,14Z)/18:1(9Z)) + Cytidine monophosphate; enzyme: CDP-diacylglycerol--glycerol-3-phosphate 3-phosphatidyltransferase, mitochondrial (PGS1)

## References
PMID 16678169, PMID 21173190, PMID 22409430, PMID 18238778, PMID 16460752, PMID 24549054, PMID 7772607, PMID 14702039, PMID 17974005